A KEGG organism pathway
Organism: Bifidobacterium breve DSM 20213 = JCM 1192 (Prokaryotes > Bacteria > Actinomycetota > Bifidobacterium)
Genes are placed on KEGG's reference pathway by orthology. The organism may not use every step.

[Reaction sequence 1]
(1) Glycerone phosphate <=> D-Glyceraldehyde 3-phosphate. D-Glyceraldehyde 3-phosphate <=> Glycerone phosphate (R01015, EC 5.3.1.1). Catalysed by triosephosphate isomerase (TIM): BBBR_0945.
(2) D-Glyceraldehyde 3-phosphate <=> 3-Phospho-D-glyceroyl phosphate. D-Glyceraldehyde 3-phosphate + Orthophosphate + NAD+ <=> 3-Phospho-D-glyceroyl phosphate + NADH + H+ (R01061, EC 1.2.1.12). Catalysed by glyceraldehyde 3-phosphate dehydrogenase (phosphorylating): BBBR_1232.
(3) 3-Phospho-D-glyceroyl phosphate <=> 3-Phospho-D-glycerate. ATP + 3-Phospho-D-glycerate <=> ADP + 3-Phospho-D-glyceroyl phosphate (R01512, EC 2.7.2.3). Catalysed by phosphoglycerate kinase: BBBR_0944.
(4) 3-Phospho-D-glycerate <=> 2-Phospho-D-glycerate. 2-Phospho-D-glycerate <=> 3-Phospho-D-glycerate (R01518, EC 5.4.2.11). Catalysed by 2,3-bisphosphoglycerate-dependent phosphoglycerate mutase: BBBR_1088, BBBR_1573.
(5) 2-Phospho-D-glycerate <=> Phosphoenolpyruvate. 2-Phospho-D-glycerate <=> Phosphoenolpyruvate + H2O (R00658, EC 4.2.1.11). Catalysed by enolase 1/2/3: BBBR_0675.
(6) Phosphoenolpyruvate => Pyruvate. ATP + Pyruvate <=> ADP + Phosphoenolpyruvate (R00200, EC 2.7.1.40). Catalysed by pyruvate kinase: BBBR_0709.

[Reaction sequence 2 (genes listed for only part of it)]
(1) alpha-D-Glucose => alpha-D-Glucose 6-phosphate. ATP + alpha-D-Glucose <=> ADP + alpha-D-Glucose 6-phosphate (R01786, EC 2.7.1.2). Catalysed by glucokinase: BBBR_1526, BBBR_0137, BBBR_0808, BBBR_1249. Alternatively: Polyphosphate + alpha-D-Glucose <=> Polyphosphate + alpha-D-Glucose 6-phosphate (R02189, EC 2.7.1.63). Catalysed by polyphosphate glucokinase: BBBR_1380.
(2) alpha-D-Glucose 6-phosphate <=> D-Fructose 6-phosphate (R13199, EC 5.3.1.9). Catalysed by glucose-6-phosphate isomerase: BBBR_0345.
(3) D-Fructose 6-phosphate => D-Fructose 1,6-bisphosphate. Reaction R00756 or R05805. No gene is listed for this step.
(4) D-Fructose 1,6-bisphosphate <=> Glycerone phosphate + D-Glyceraldehyde 3-phosphate (R01068, EC 4.1.2.13). Catalysed by fructose-bisphosphate aldolase, class II: BBBR_0082.
(5) Glycerone phosphate <=> D-Glyceraldehyde 3-phosphate. Reaction R01015 (BBBR_0945), as in step 1 of reaction sequence 1.
(6) D-Glyceraldehyde 3-phosphate <=> 3-Phospho-D-glyceroyl phosphate. Reaction R01061 (BBBR_1232), as in step 2 of reaction sequence 1.
(7) 3-Phospho-D-glyceroyl phosphate <=> 3-Phospho-D-glycerate. Reaction R01512 (BBBR_0944), as in step 3 of reaction sequence 1.
(8) 3-Phospho-D-glycerate <=> 2-Phospho-D-glycerate. Reaction R01518 (BBBR_1088, BBBR_1573), as in step 4 of reaction sequence 1.
(9) 2-Phospho-D-glycerate <=> Phosphoenolpyruvate. Reaction R00658 (BBBR_0675), as in step 5 of reaction sequence 1.
(10) Phosphoenolpyruvate => Pyruvate. Reaction R00200 (BBBR_0709), as in step 6 of reaction sequence 1.

[Further reactions]
* Enzyme N6-(dihydrolipoyl)lysine <=> Enzyme N6-(lipoyl)lysine. Enzyme N6-(dihydrolipoyl)lysine + NAD+ <=> Enzyme N6-(lipoyl)lysine + NADH + H+ (R07618, EC 1.8.1.4). Catalysed by dihydrolipoyl dehydrogenase: BBBR_0620.
* alpha-D-Glucose <=> beta-D-Glucose (R01602, EC 5.1.3.3). Catalysed by aldose 1-epimerase: BBBR_1235, BBBR_1236.
* beta-D-Glucose => beta-D-Glucose 6-phosphate. ATP + beta-D-Glucose <=> ADP + beta-D-Glucose 6-phosphate (R01600, EC 2.7.1.2). Catalysed by glucokinase: BBBR_1526, BBBR_0137, BBBR_0808, BBBR_1249.
* beta-D-Glucose => beta-D-Glucose 6-phosphate. Polyphosphate + beta-D-Glucose <=> Polyphosphate + beta-D-Glucose 6-phosphate (R02187, EC 2.7.1.63). Catalysed by polyphosphate glucokinase: BBBR_1380.
* alpha-D-Glucose 6-phosphate <=> beta-D-Glucose 6-phosphate (R02739, EC 5.1.3.15, 5.3.1.9). Catalysed by glucose-6-phosphate 1-epimerase: BBBR_0811, BBBR_1882; glucose-6-phosphate isomerase: BBBR_0345.
* alpha-D-Glucose 6-phosphate <=> beta-D-Fructose 6-phosphate (R02740, EC 5.3.1.9). Catalysed by glucose-6-phosphate isomerase: BBBR_0345.
* Acetaldehyde <=> Acetate. Acetaldehyde + NAD+ + H2O <=> Acetate + NADH + H+ (R00710, EC 1.2.1.3). Catalysed by aldehyde dehydrogenase (NAD+): BBBR_0511.
* (S)-Lactate <=> Pyruvate. (S)-Lactate + NAD+ <=> Pyruvate + NADH + H+ (R00703, EC 1.1.1.27). Catalysed by L-lactate dehydrogenase: BBBR_0947, BBBR_1334.
* Ethanol <=> Acetaldehyde. Ethanol + NAD+ <=> Acetaldehyde + NADH + H+ (R00754, EC 1.1.1.1). Catalysed by acetaldehyde dehydrogenase / alcohol dehydrogenase: BBBR_1644.
* D-Glucose 1-phosphate <=> alpha-D-Glucose 6-phosphate (R00959, EC 5.4.2.2). Catalysed by phosphoglucomutase: BBBR_1594.
* D-Glucose => alpha-D-Glucose 6-phosphate. Protein N(pi)-phospho-L-histidine + D-Glucose <=> Protein histidine + alpha-D-Glucose 6-phosphate (R02738, EC 2.7.1.199). Catalysed by sugar PTS system EIIA component: BBBR_1878.
* Salicin => Salicin 6-phosphate. Protein N(pi)-phospho-L-histidine + Salicin <=> Protein histidine + Salicin 6-phosphate (R04394, EC 2.7.1.-). Catalysed by sugar PTS system EIIA component: BBBR_1878.
* Arbutin => Arbutin 6-phosphate. Protein N(pi)-phospho-L-histidine + Arbutin <=> Protein histidine + Arbutin 6-phosphate (R05132, EC 2.7.1.-). Catalysed by sugar PTS system EIIA component: BBBR_1878.

Name of this pathway: Glycolysis / Gluconeogenesis - Bifidobacterium breve DSM 20213 = JCM 1192
KEGG pathway bbrd00010
Class: Metabolism > Carbohydrate metabolism

[Modules complete in this genome]
* Glycolysis, core module involving three-carbon compounds (M00002)
